One subsystem of 1235793.0 (lanl/friendlyNets), a genome-scale metabolic model of Lachnospiraceae bacterium MD335: 16 reactions and 18 genes.
The model file names no subsystems; reactions are grouped by the subsystem or pathway that their identifiers have in BiGG, VMH, KEGG or MetaCyc, so a group may be only a fragment of its pathway.

- N-Acetyl-D-glucosamine 6-phosphate + H2O <=> Acetate + D-Glucosamine phosphate in the cytosol. N-Acetyl-D-glucosamine-6-phosphate amidohydrolase (EC 3.5.1.25), encoded by EOS52924.1.
- H2O + D-Glucosamine phosphate => NH3 + D-fructose-6-phosphate in the cytosol. D-glucosamine-6-phosphate aminohydrolase (ketol isomerizing) (EC 3.5.99.6), encoded by EOS52923.1.
- D-Glucosamine1-phosphate <=> D-Glucosamine phosphate in the cytosol. D-Glucosamine 1-phosphate 1,6-phosphomutase (EC 5.4.2.10), encoded by EOS44457.1 or EOS43995.1.
- N-Acetyl-D-glucosamine 6-phosphate <=> N-Acetylmannosamine 6-phosphate in the cytosol. N-Acetyl-D-glucosamine 6-phosphate 2-epimerase (EC 5.1.3.9), encoded by EOS52917.1.
- NADP + UDP-MurNAc <=> UDP-N-acetylglucosamine enolpyruvate + NADPH + H+ in the cytosol. UDP-N-acetylmuramate:NADP+ oxidoreductase (EC 1.1.1.158, 1.3.1.98), encoded by EOS53118.1.
- Chitobiose + H2O => 2 N-Acetyl-D-glucosamine in the cytosol. chitobiose N-acetylglucosaminohydrolase (EC 3.2.1.52), encoded by EOS44092.1.
- D-Glucosamine1-phosphate + Acetyl-CoA => N-Acetyl-D-glucosamine1-phosphate + CoA + H+ in the cytosol. Acetyl-CoA:D-glucosamine-1-phosphate N-acetyltransferase (EC 2.3.1.157), encoded by EOS46489.1.
- UTP + N-Acetyl-D-glucosamine1-phosphate => PPi + UDP-N-acetylglucosamine in the cytosol. UTP:N-acetyl-alpha-D-glucosamine-1-phosphate uridylyltransferase (EC 2.7.7.23), encoded by EOS46489.1 or EOS49155.1.
- UDP-N-acetylglucosamine + Phosphoenolpyruvate => Phosphate + UDP-N-acetylglucosamine enolpyruvate in the cytosol. Phosphoenolpyruvate:UDP-N-acetyl-D-glucosamine 1-carboxyvinyl-transferase (EC 2.5.1.7), encoded by EOS41595.1 or EOS52085.1.
- H2O + 2 NAD + UDP-N-acetylglucosamine <=> UDP-N-acetyl-D-glucosaminouronate + 2 NADH + 3 H+ in the cytosol. UDP-N-acetyl-D-glucosamine:NAD+ 6-oxidoreductase (EC 1.1.1.136), encoded by EOS44496.1.
- UDP-N-acetylglucosamine => UDP-N-acetyl-D-galactosamine in the cytosol. UDP-N-acetyl-D-glucosamine 4-epimerase (EC 5.1.3.2, 5.1.3.7), no gene assigned.
- UDP-N-acetylglucosamine => UDP-N-acetyl-D-mannosamine in the cytosol. UDP-N-acetyl-D-glucosamine 2-epimerase (EC 5.1.3.14), no gene assigned.
- Neu5Ac <=> N-Acetyl-D-mannosamine + Pyruvate in the cytosol. N-Acetylneuraminate pyruvate-lyase (N-acetyl-D-mannosamine-forming) (EC 2.7.1.59, 4.1.3.3, 4.2.1.66), encoded by EOS52918.1.
- H2O + Phosphoenolpyruvate + N-Acetyl-D-mannosamine => Phosphate + Neu5Ac in the cytosol. phosphoenolpyruvate:N-acetyl-D-mannosamine C-(1-carboxyvinyl)transferase (phosphate-hydrolysing, 2-carboxy-2-oxoethyl-forming) (EC 2.5.1.56, 4.1.3.19), encoded by EOS52054.1 or EOS44478.1.
- CTP + Neu5Ac => CMP-N-acetylneuraminate + PPi + H+ in the cytosol. CTP:N-acetylneuraminate cytidylyltransferase (EC 2.7.7.43), encoded by EOS52062.1 or EOS44483.1.
- ATP + N-Acetyl-D-mannosamine => N-Acetylmannosamine 6-phosphate + ADP + H+ in the cytosol. ATP:N-acyl-D-mannosamine 6-phosphotransferase (EC 2.7.1.60), encoded by EOS52925.1.

Genes: EOS52918.1, EOS52062.1, EOS44483.1, EOS52924.1, EOS52054.1, EOS44478.1, EOS52925.1, EOS52923.1, EOS52917.1, EOS53118.1, EOS41595.1, EOS52085.1, EOS44092.1, EOS44496.1, EOS46489.1, EOS44457.1, EOS43995.1, EOS49155.1

Subsystem: Amino sugar and nucleotide sugar metabolism